One subsystem of AGORA2 Streptococcus pneumoniae GA60080, a genome-scale metabolic model of Streptococcus pneumoniae GA60080, version 2.01: 19 reactions and 8 genes.

- (R)-2,3-Dihydroxy-3-methylpentanoate + NADP+ <=> (R)-3-Hydroxy-3-methyl-2-oxopentanoate + H+ + NADPH in the cytosol. (R)-2,3-Dihydroxy-3-methylpentanoate:NADP+ oxidoreductase (EC 1.1.1.86), encoded by CN46_RS05345. MetaNetX MNXR83171.
- (S)-2-Aceto-2-hydroxybutanoate <=> (R)-3-Hydroxy-3-methyl-2-oxopentanoate in the cytosol. (S)-2-Aceto-2-hydroxybutanoate isomerase (EC 1.1.1.86, 5.4.99.3), encoded by CN46_RS05345. MetaNetX MNXR76597.
- (R)-2,3-Dihydroxy-3-methylbutanoate => 3-methyl-2-oxobutanoate + H2O in the cytosol. dihydroxy-acid dehydratase (2,3-dihydroxy-3-methylbutanoate) (EC 4.2.1.9), encoded by CN46_RS13630. MetaNetX MNXR68691.
- 3-Carboxy-3-hydroxy-4-methylpentanoate + CoA + H+ <=> 3-methyl-2-oxobutanoate + Acetyl-CoA + H2O in the cytosol. 3-methyl-2-oxobutanoate synthase (EC 2.3.3.13, 4.1.3.12), encoded by CN46_RS09140. MetaNetX MNXR3135.
- 2-Oxoglutarate + L-valine <=> 3-methyl-2-oxobutanoate + L-glutamate in the cytosol. Valine Transaminase (EC 2.6.1.42, 2.6.1.6), encoded by CN46_RS07310. KEGG R01214; MetaNetX MNXR96230.
- 2-Oxoglutarate + L-isoleucine <=> 3-methyl-2-oxopentanoate + L-glutamate in the cytosol. Isoleucine Transaminase (EC 2.6.1.42), encoded by CN46_RS07310. Rhea 24804; KEGG R02199; MetaNetX MNXR96228.
- 3-methyl-2-oxopentanoate + CoA + NAD+ => 2-methylbutanoyl-CoA(4-) + CO2 + NADH in the cytosol. 2-oxoisovalerate dehydrogenase (acylating; 3-methyl-2-oxopentanoate) (EC 1.2.1.25), no gene assigned. MetaNetX MNXR79602.
- 2-Oxoglutarate + L-leucine <=> 4-methyl-2-oxopentanoate + L-glutamate in the cytosol. Leucine Transaminase (EC 2.6.1.42, 2.6.1.6, 2.6.1.67), encoded by CN46_RS07310. Rhea 18324; KEGG R01090; MetaNetX MNXR96229.
- 4-methyl-2-oxopentanoate + CoA + NAD+ <=> CO2 + Isovaleryl-CoA + NADH in the cytosol. 2-oxoisovalerate dehydrogenase (acylating; 4-methyl-2-oxopentaoate) (EC 1.2.1.25), no gene assigned. MetaNetX MNXR3955.
- (R)-2,3-Dihydroxy-3-methylpentanoate => 3-methyl-2-oxopentanoate + H2O in the cytosol. Dihydroxy-acid dehydratase (2,3-dihydroxy-3-methylpentanoate) (EC 4.2.1.9), encoded by CN46_RS13630. MetaNetX MNXR79704.
- 3-Carboxy-2-hydroxy-4-methylpentanoate + NAD+ <=> 3-Carboxy-4-methyl-2-oxopentanoate + H+ + NADH in the cytosol. 3-isopropylmalate dehydrogenase (EC 1.1.1.85), encoded by CN46_RS09135. MetaNetX MNXR3132.
- 3-Carboxy-2-hydroxy-4-methylpentanoate <=> 2-Isopropylmaleate + H2O in the cytosol. 3-isopropylmalate dehydratase (EC 4.2.1.33), encoded by CN46_RS09125 or (unknown gene and CN46_RS09125). MetaNetX MNXR3134.
- 2-Isopropylmaleate + H2O <=> 3-Carboxy-3-hydroxy-4-methylpentanoate in the cytosol. 2-isopropylmalate hydratase (EC 4.2.1.33), encoded by CN46_RS09125 or (CN46_RS09125 and unknown gene). MetaNetX MNXR3133.
- (R)-2,3-Dihydroxy-3-methylbutanoate + NADP+ <=> (S)-2-Acetolactate + H+ + NADPH in the cytosol. ketol-acid reductoisomerase (2,3-dihydroxy-3-methylbutanoate) (EC 1.1.1.86), encoded by CN46_RS05345. MetaNetX MNXR69294.
- (S)-2-Acetolactate + Thiamine diphosphate <=> Hydroxy ethyl Thiamin diphosphate + Pyruvate in the cytosol. 2-Acetolactate pyruvate-lyase (carboxylating) (EC 2.2.1.6), encoded by CN46_RS05335 and CN46_RS05340. MetaNetX MNXR70454.
- 2-Oxobutanoate + Hydroxy ethyl Thiamin diphosphate <=> (S)-2-Aceto-2-hydroxybutanoate + Thiamine diphosphate in the cytosol. (S)-2-Aceto-2-hydroxybutanoate pyruvate-lyase (carboxylating) (EC 2.2.1.6), encoded by CN46_RS05340 and CN46_RS05335. MetaNetX MNXR79679.
- H+ + Pyruvate + Thiamine diphosphate => CO2 + Hydroxy ethyl Thiamin diphosphate in the cytosol. pyruvatethiamin diphosphate acetaldehydetransferase (EC 2.2.1.6), encoded by CN46_RS05340 and CN46_RS05335. MetaNetX MNXR73600.
- (S)-2-Acetolactate <=> 2-Oxo-3-hydroxyisovalerate in the cytosol. (S)-2-Acetolactate isomerase (EC 5.4.99.3, 1.1.1.86), encoded by CN46_RS05345. MetaNetX MNXR74397.
- (R)-2,3-Dihydroxy-3-methylbutanoate + NADP+ <=> 2-Oxo-3-hydroxyisovalerate + H+ + NADPH in the cytosol. ketol-acid reductoisomerase (2,3-dihydroxy-3-methylbutanoate) (EC 1.1.1.86), encoded by CN46_RS05345. MetaNetX MNXR74267.

Genes: CN46_RS05345, CN46_RS09140, CN46_RS05340, CN46_RS05335, CN46_RS13630, CN46_RS07310, CN46_RS09135, CN46_RS09125

Subsystem: Valine, leucine, and isoleucine metabolism